Methionine Metabolism in an organism or community that the file does not name
Subsystem of E. coli iJR904 (bioasp/meneco-pp), a genome-scale metabolic model of an organism or community that the file does not name. It holds 7 reactions.
The model file names no subsystems; reactions are grouped by the subsystem or pathway that their identifiers have in BiGG, VMH, KEGG or MetaCyc, so a group may be only a fragment of its pathway.

1. S-adenosylhomocysteine nucleosidase, EC 3.2.2.9
   S-Adenosyl-L-homocysteine + H2O → S-Ribosyl-L-homocysteine + Adenine  (cytosol)

2. Cystathionine b-lyase, EC 4.4.1.8
   cyst-L + H2O → Pyruvate + hcys-L + Ammonium  (cytosol)

3. Methionine synthase, EC 2.1.1.13
   5-Methyltetrahydrofolate + hcys-L → H+ + 5,6,7,8-Tetrahydrofolate + met-L  (cytosol)

4. Methionine adenosyltransferase, EC 2.5.1.6
   ATP C10H12N5O13P3 + H2O + met-L → Diphosphate + Phosphate + S-Adenosyl-L-methionine  (cytosol)

5. Methionine oxidation (spontaneous)
   Hydrogen peroxide + met-L → metsox-S-L + H2O  (cytosol)

6. 4,5-dihydroxy-2,3-pentanedione cyclization (spontaneous)
   4,5-dihydroxy-2,3-pentanedione → H2O + 4-hydroxy-5-methyl-3(2H)-furanone  (cytosol)

7. Homoserine O-succinyltransferase, EC 2.3.1.46
   hom-L + Succinyl-CoA → O-Succinyl-L-homoserine + CoA  (cytosol)